A KEGG organism pathway
Organism: Rhodopseudomonas palustris DX-1 (Prokaryotes > Bacteria > Alphaproteobacteria > Rhodopseudomonas)
The steps and any description are KEGG's general ones. This genome's genes are matched to them by orthology.
Only part of this genome's gene assignments is listed here.

Reaction sequence 1
1. D-Glucose 1-phosphate => dTDP-glucose. dTTP + D-Glucose 1-phosphate <=> Diphosphate + dTDP-glucose (R02328, EC 2.7.7.24). Catalysed by glucose-1-phosphate thymidylyltransferase: Rpdx1_4308.
2. dTDP-glucose => dTDP-4-oxo-6-deoxy-D-glucose. dTDP-glucose <=> dTDP-4-oxo-6-deoxy-D-glucose + H2O (R06513, EC 4.2.1.46). Catalysed by dTDP-glucose 4,6-dehydratase: Rpdx1_1424, Rpdx1_4318.
3. dTDP-4-oxo-6-deoxy-D-glucose <=> dTDP-4-dehydro-beta-L-rhamnose (R06514, EC 5.1.3.13). Catalysed by dTDP-4-dehydrorhamnose 3,5-epimerase: Rpdx1_4324.
4. dTDP-4-dehydro-beta-L-rhamnose => dTDP-L-rhamnose. dTDP-L-rhamnose + NADP+ <=> dTDP-4-dehydro-beta-L-rhamnose + NADPH + H+ (R02777, EC 1.1.1.133). Catalysed by dTDP-4-dehydrorhamnose reductase: Rpdx1_4317.

The pathway described above: Polyketide sugar unit biosynthesis - Rhodopseudomonas palustris DX-1
KEGG pathway rpx00523
Class: Metabolism > Metabolism of terpenoids and polyketides

Modules complete in this genome
* dTDP-L-Rha biosynthesis, Glc-1P => dTDP-L-Rha (M00793)
